One subsystem of AGORA2 Escherichia coli C 34666, a genome-scale metabolic model of Escherichia coli C 34666, version 2.01: 3 reactions and 2 genes.

reaction | equation | compartment | EC | gene rule | PMID
3-Hydroxy-OPC4-CoA :NAD+ Oxidoreductase | 3-Hydroxy-OPC4-CoA + NAD+ ⇌ 3-Oxo-OPC4-CoA + H+ + NADH | cytosol | - | ECC34666_RS10615 or ECC34666_RS03080 | -
3-Hydroxy-OPC6-CoA:NAD+ Oxidoreductase | 3-Hydroxy-OPC6-CoA + NAD+ ⇌ 3-Oxo-OPC6-CoA + H+ + NADH | cytosol | - | ECC34666_RS03080 or ECC34666_RS10615 | -
3-Hydroxy-OPC8-CoA:NAD+ Oxidoreductase | 3-Hydroxy-OPC8-CoA + NAD+ ⇌ 3-Oxo-OPC8-CoA + H+ + NADH | cytosol | - | ECC34666_RS10615 or ECC34666_RS03080 | -

Subsystem: Fatty acid biosynthesis